One subsystem of 1226753.6 (emmamglass/ProbioticsAndWomensHealth), a genome-scale metabolic model of Mycolicibacterium mucogenicum DSM 44124: 9 reactions and 43 genes.
The model file names no subsystems; reactions are grouped by the subsystem or pathway that their identifiers have in BiGG, VMH, KEGG or MetaCyc, so a group may be only a fragment of its pathway.
Identifiers like myv:G155_04255 are KEGG genes, often of other species, which seem to stand in for this genome's matching genes.

reaction | equation | compartment | EC | gene rule | PMID
3-Hydroxy-9,10-Secoandrosta-1,3,5(10)-Triene-9,17-Dione,Fmnh2:Oxygen Oxidoreductase | 3-HSA + FMNH2 + O2 => FMN + 3,4-Dihydroxy-9,10-secoandrosta-1,3,5(10)-triene-9,17-dione + H2O | cytosol | 1.14.14.12 | myv:G155_04255 or myv:G155_26485 or ssyi:EKG83_18725 or msm:MSMEG_6035 or aab:A4R43_16030 or mgo:AFA91_10580 or mcb:Mycch_1591 or myv:G155_10155 | -
3,4-Dihydroxy-9,10-Secoandrosta-1,3,5(10)-Triene-9,17-Dione:Oxygen 4,5-Oxidoreductase (Decyclizing) | 3,4-Dihydroxy-9,10-secoandrosta-1,3,5(10)-triene-9,17-dione + O2 => 3-Hydroxy-5,9,17-trioxo-4,5:9,10-disecoandrosta-1(10),2-dien-4-oate + H+ | cytosol | 1.13.11.25 | mmin:MMIN_12530 or mft:XA26_08070 or mphl:MPHLCCUG_02627 | -
4,5:9,10-Diseco-3-Hydroxy-5,9,17-Trioxoandrosta-1(10),2-Diene-4-Oate Hydrolase ( (2Z,4Z)-2-Hydroxyhexa-2,4-Dienoate-Forming) | H2O + 3-Hydroxy-5,9,17-trioxo-4,5:9,10-disecoandrosta-1(10),2-dien-4-oate => 3-[(3aS,4S,7aS)-7a-methyl-1,5-dioxo-octahydro-1H-inden-4-yl]propanoate + (2Z,4Z)-2-hydroxyhexa-2,4-dienoate + H+ | cytosol | 3.7.1.17 | swi:Swit_1827 or mdx:BTO20_24345 or mauu:NCTC10437_05068 | -
Cholesterol:oxygen oxidoreductase | Cholesterol + O2 => Cholestenone + H2O2 | cytosol | 1.1.3.6 | mft:XA26_16260 or cbw:RR42_s0965 or cwo:Cwoe_4226 or rrz:CS378_07420 or myn:MyAD_00355 | -
Cholesterol:Nad+ 3-Oxidoreductase | NAD + Cholesterol <=> NADH + H+ + Cholestenone | cytosol | 1.1.1.145, 5.3.3.1 | myv:G155_22700 | -
Androsta-1,4-Diene-3,17-Dione,Nadh:Oxygen Oxidoreductase (9Alpha-Hydroxylating) | 1,4-Androstadiene-3,17-dione + NADH + O2 + H+ => 9alpha-Hydroxyandrosta-1,4-diene-3,17-dione + H2O + NAD | cytosol | 1.14.13.142 | myv:G155_03705 or mcb:Mycch_1592 or mphl:MPHLCCUG_00490 or cbw:RR42_s2340 or mrm:A7982_13562 or rrt:4535765_04053 or myv:G155_09255 or mft:XA26_07730 or mnv:MNVI_10350 or mche:BB28_22430 or msao:MYCSP_15855 or mnv:MNVI_11900 or pbm:CL52_03850 or mmc:Mmcs_0296 or myv:G155_04755 or tpr:Tpau_3517 | -
epiandrosterone:NAD+ oxidoreductase | Epiandrosterone + NAD <=> Androstanedione + NADH + H+ | cytosol | 1.1.1.51 | kna:B0W47_14495 | -
Dehydroepiandrosterone:Nad+ Oxidoreductase | NAD + DHA <=> NADH + H+ + 5-Androstene-3,17-dione | cytosol | 1.1.1.145, 1.1.1.51 | kna:B0W47_14495 | -
5-androstene-3,17-dione delta5-delta4-isomerase | 5-Androstene-3,17-dione <=> Androstenedione | cytosol | 5.3.3.1 | bpy:Bphyt_0275 or ntp:CRH09_03480 or mauu:NCTC10437_04925 or hne:HNE_1461 or mgro:FZ046_26500 or myv:G155_04785 | -

Genes: myv:G155_04255, myv:G155_26485, ssyi:EKG83_18725, msm:MSMEG_6035, aab:A4R43_16030, mgo:AFA91_10580, mcb:Mycch_1591, myv:G155_10155, mmin:MMIN_12530, mft:XA26_08070, mphl:MPHLCCUG_02627, swi:Swit_1827, mdx:BTO20_24345, mauu:NCTC10437_05068, mft:XA26_16260, cbw:RR42_s0965, cwo:Cwoe_4226, rrz:CS378_07420, myn:MyAD_00355, bpy:Bphyt_0275, ntp:CRH09_03480, mauu:NCTC10437_04925, hne:HNE_1461, mgro:FZ046_26500, myv:G155_04785, myv:G155_03705, mcb:Mycch_1592, mphl:MPHLCCUG_00490, cbw:RR42_s2340, mrm:A7982_13562, rrt:4535765_04053, myv:G155_09255, mft:XA26_07730, mnv:MNVI_10350, mche:BB28_22430, msao:MYCSP_15855, mnv:MNVI_11900, pbm:CL52_03850, mmc:Mmcs_0296, myv:G155_04755, tpr:Tpau_3517, kna:B0W47_14495, myv:G155_22700

Subsystem: Steroid degradation